One subsystem of KBase model GCF_000024865.1, a genome-scale metabolic model of Streptosporangium roseum DSM 43021: 17 reactions and 23 genes.
The model file names no subsystems; reactions are grouped by the subsystem or pathway that their identifiers have in BiGG, VMH, KEGG or MetaCyc, so a group may be only a fragment of its pathway.

1. Acetyl-CoA:L-homoserine O-acetyltransferase, EC 2.3.1.31
   Acetyl-CoA + L-Homoserine => CoA + O-Acetyl-L-homoserine  (cytosol)
   Genes: SROS_RS00295

2. O-acetyl-L-homoserine acetate-lyase (L-homocysteine forming)
   H2S2O3 + O-Acetyl-L-homoserine + trdrd => Acetate + H+ + Sulfite + Homocysteine + trdox  (cytosol)
   Genes: SROS_RS12530 and SROS_RS38605

3. S-Adenosyl-L-methionine:L-homocysteine S-methyltransferase, EC 2.1.1.10
   S-Adenosyl-L-methionine + Homocysteine => S-Adenosyl-homocysteine + L-Methionine + H+  (cytosol)
   Genes: SROS_RS13265

4. S-Adenosyl-L-homocysteine homocysteinylribohydrolase, EC 3.2.2.9
   H2O + S-Adenosyl-homocysteine <=> Adenine + S-Ribosylhomocysteine  (cytosol)
   Genes: SROS_RS30945 and SROS_RS36480

5. Methylthioadenosine methylthioribohydrolase, EC 3.2.2.16, 3.2.2.9
   H2O + 5-Methylthioadenosine <=> Adenine + 5-Methylthio-D-ribose  (cytosol)
   Genes: SROS_RS30945 and SROS_RS36480

6. S-methyl-5'-thioadenosine:phosphate S-methyl-5-thio-alpha-D-ribosyl-transferase, EC 2.4.2.28
   Phosphate + 5-Methylthioadenosine <=> Adenine + methylthioribose-1-phosphate  (cytosol)
   Genes: SROS_RS41825

7. S-Adenosyl-L-homocysteine hydrolase, EC 3.3.1.1
   H2O + S-Adenosyl-homocysteine <=> Homocysteine + Adenosine  (cytosol)
   Genes: SROS_RS06685 and SROS_RS42435 and SROS_RS06690

8. 5-Methyltetrahydropteroyltri-L-glutamate:L-homocysteine S-methyltransferase, EC 2.1.1.14
   Homocysteine + 5-Methyltetrahydropteroyltri-L-glutamate <=> L-Methionine + Tetrahydropteroyltri-L-glutamate  (cytosol)
   Genes: SROS_RS42370 and SROS_RS34780

9. ATP:L-methionine S-adenosyltransferase, EC 2.5.1.6
   H2O + ATP + L-Methionine => Phosphate + PPi + S-Adenosyl-L-methionine + H+  (cytosol)
   Genes: SROS_RS13650

10. S-adenosyl-L-methionine carboxy-lyase [(5-deoxy-5-adenosyl)(3-aminopropyl)methylsulfonium-forming], EC 4.1.1.50
   S-Adenosyl-L-methionine + H+ => CO2 + S-Adenosylmethioninamine  (cytosol)

11. S-Adenosylmethioninamine:putrescine 3-aminopropyltransferase, EC 2.5.1.16
   Putrescine + S-Adenosylmethioninamine => H+ + 5-Methylthioadenosine + Spermidine  (cytosol)
   Genes: SROS_RS37085

12. L-methionine:oxidized-thioredoxin S-oxidoreductase, EC 1.8.4.13, 1.8.4.14
   H2O + L-Methionine + trdox <=> L-Methionine S-oxide + trdrd  (cytosol)
   Genes: SROS_RS02840

13. 5-Methyltetrahydrofolate:L-homocysteine S-methyltransferase, EC 2.1.1.13
   Homocysteine + 5-Methyltetrahydrofolate <=> L-Methionine + Tetrahydrofolate  (cytosol)
   Genes: SROS_RS10330 and SROS_RS21750 and SROS_RS28520

14. O-acetyl-L-homoserine:hydrogen sulfide S-(3-amino-3-carboxypropyl)transferase, EC 2.5.1.49, 4.2.99.10
   H2S + O-Acetyl-L-homoserine => Acetate + Homocysteine  (cytosol)
   Genes: SROS_RS12530 and SROS_RS38605

15. O3-acetyl-L-serine:hydrogen-sulfide 2-amino-2-carboxyethyltransferase, EC 2.5.1.47, 2.5.1.65
   H2S + O-Acetyl-L-serine => Acetate + L-Cysteine  (cytosol)
   Genes: (SROS_RS18220 and SROS_RS24030) or (SROS_RS38480 and SROS_RS08320)

16. L-Cysteine hydrogen-sulfide-lyase (deaminating; pyruvate-forming), EC 4.1.99.1, 4.4.1.1, 4.4.1.28
   H2O + L-Cysteine => NH3 + Pyruvate + H+ + H2S  (cytosol)
   Genes: SROS_RS41370

17. O4-succinyl-L-homoserine:hydrogen sulfide S-(3-amino-3-carboxypropyl)transferase, EC 2.5.1.-, 2.5.1.48
   H2S + O-Succinyl-L-homoserine => Succinate + Homocysteine  (cytosol)
   Genes: SROS_RS12530 and SROS_RS38605

Subsystem: Cysteine and methionine metabolism